Diacylglycerol O-acyltransferase (Diacylglycerol O-acyltransferase 1, Dgat1, UniProt Q9ERM3) (part 8 of 33)

Organism: Rattus norvegicus

Reactions catalysed
DG(16:1(9Z)/18:3(6Z,9Z,12Z)/0:0) + Eicosatetraenoyl-CoA => TG(16:1(9Z)/18:3(6Z,9Z,12Z)/20:4(8Z,11Z,14Z,17Z)) + Coenzyme A
DG(16:1(9Z)/18:3(6Z,9Z,12Z)/0:0) + Eicosapentaenoyl-CoA => TG(16:1(9Z)/18:3(6Z,9Z,12Z)/20:5(5Z,8Z,11Z,14Z,17Z)) + Coenzyme A
DG(16:1(9Z)/18:3(6Z,9Z,12Z)/0:0) + Docosanoyl-CoA => TG(16:1(9Z)/18:3(6Z,9Z,12Z)/22:0) + Coenzyme A
DG(16:1(9Z)/18:3(6Z,9Z,12Z)/0:0) + Erucoyl-CoA => TG(16:1(9Z)/18:3(6Z,9Z,12Z)/22:1(13Z)) + Coenzyme A
DG(16:1(9Z)/18:3(6Z,9Z,12Z)/0:0) + Docosadienoyl-CoA => TG(16:1(9Z)/18:3(6Z,9Z,12Z)/22:2(13Z,16Z)) + Coenzyme A
DG(16:1(9Z)/18:3(6Z,9Z,12Z)/0:0) + Adrenoyl-CoA => TG(16:1(9Z)/18:3(6Z,9Z,12Z)/22:4(7Z,10Z,13Z,16Z)) + Coenzyme A
DG(16:1(9Z)/18:3(6Z,9Z,12Z)/0:0) + Osbondoyl-CoA => TG(16:1(9Z)/18:3(6Z,9Z,12Z)/22:5(4Z,7Z,10Z,13Z,16Z)) + Coenzyme A
DG(16:1(9Z)/18:3(6Z,9Z,12Z)/0:0) + Clupanodonoyl-CoA => TG(16:1(9Z)/18:3(6Z,9Z,12Z)/22:5(7Z,10Z,13Z,16Z,19Z)) + Coenzyme A
DG(16:1(9Z)/18:3(6Z,9Z,12Z)/0:0) + Docosahexaenoyl-CoA => TG(16:1(9Z)/18:3(6Z,9Z,12Z)/22:6(4Z,7Z,10Z,13Z,16Z,19Z)) + Coenzyme A
DG(16:1(9Z)/18:3(6Z,9Z,12Z)/0:0) + Tetracosanoyl-CoA   => TG(16:1(9Z)/18:3(6Z,9Z,12Z)/24:0) + Coenzyme A
DG(16:1(9Z)/18:3(6Z,9Z,12Z)/0:0) + Nervonoyl-CoA => TG(16:1(9Z)/18:3(6Z,9Z,12Z)/24:1(15Z)) + Coenzyme A
DG(16:1(9Z)/18:3(9Z,12Z,15Z)/0:0) + α-Linolenoyl-CoA => TG(16:1(9Z)/18:3(9Z,12Z,15Z)/18:3(9Z,12Z,15Z)) + Coenzyme A
DG(16:1(9Z)/18:3(9Z,12Z,15Z)/0:0) + Stearidonoyl-CoA => TG(16:1(9Z)/18:3(9Z,12Z,15Z)/18:4(6Z,9Z,12Z,15Z)) + Coenzyme A
DG(16:1(9Z)/18:3(9Z,12Z,15Z)/0:0) + Eicosanoyl-CoA => TG(16:1(9Z)/18:3(9Z,12Z,15Z)/20:0) + Coenzyme A
DG(16:1(9Z)/18:3(9Z,12Z,15Z)/0:0) + Gondoyl-CoA => TG(16:1(9Z)/18:3(9Z,12Z,15Z)/20:1(11Z)) + Coenzyme A
DG(16:1(9Z)/18:3(9Z,12Z,15Z)/0:0) + Eicosadienoyl-CoA => TG(16:1(9Z)/18:3(9Z,12Z,15Z)/20:2(11Z,14Z)) + Coenzyme A
DG(16:1(9Z)/18:3(9Z,12Z,15Z)/0:0) + Meadoyl-CoA => TG(16:1(9Z)/18:3(9Z,12Z,15Z)/20:3(5Z,8Z,11Z)) + Coenzyme A
DG(16:1(9Z)/18:3(9Z,12Z,15Z)/0:0) + Dihomo-γ-Linolenoyl-CoA => TG(16:1(9Z)/18:3(9Z,12Z,15Z)/20:3(8Z,11Z,14Z)) + Coenzyme A
DG(16:1(9Z)/18:3(9Z,12Z,15Z)/0:0) + Arachidonyl-CoA => TG(16:1(9Z)/18:3(9Z,12Z,15Z)/20:4(5Z,8Z,11Z,14Z)) + Coenzyme A
DG(16:1(9Z)/18:3(9Z,12Z,15Z)/0:0) + Eicosatetraenoyl-CoA => TG(16:1(9Z)/18:3(9Z,12Z,15Z)/20:4(8Z,11Z,14Z,17Z)) + Coenzyme A
DG(16:1(9Z)/18:3(9Z,12Z,15Z)/0:0) + Eicosapentaenoyl-CoA => TG(16:1(9Z)/18:3(9Z,12Z,15Z)/20:5(5Z,8Z,11Z,14Z,17Z)) + Coenzyme A
DG(16:1(9Z)/18:3(9Z,12Z,15Z)/0:0) + Docosanoyl-CoA => TG(16:1(9Z)/18:3(9Z,12Z,15Z)/22:0) + Coenzyme A
DG(16:1(9Z)/18:3(9Z,12Z,15Z)/0:0) + Erucoyl-CoA => TG(16:1(9Z)/18:3(9Z,12Z,15Z)/22:1(13Z)) + Coenzyme A
DG(16:1(9Z)/18:3(9Z,12Z,15Z)/0:0) + Docosadienoyl-CoA => TG(16:1(9Z)/18:3(9Z,12Z,15Z)/22:2(13Z,16Z)) + Coenzyme A
DG(16:1(9Z)/18:3(9Z,12Z,15Z)/0:0) + Adrenoyl-CoA => TG(16:1(9Z)/18:3(9Z,12Z,15Z)/22:4(7Z,10Z,13Z,16Z)) + Coenzyme A
DG(16:1(9Z)/18:3(9Z,12Z,15Z)/0:0) + Osbondoyl-CoA => TG(16:1(9Z)/18:3(9Z,12Z,15Z)/22:5(4Z,7Z,10Z,13Z,16Z)) + Coenzyme A
DG(16:1(9Z)/18:3(9Z,12Z,15Z)/0:0) + Clupanodonoyl-CoA => TG(16:1(9Z)/18:3(9Z,12Z,15Z)/22:5(7Z,10Z,13Z,16Z,19Z)) + Coenzyme A
DG(16:1(9Z)/18:3(9Z,12Z,15Z)/0:0) + Docosahexaenoyl-CoA => TG(16:1(9Z)/18:3(9Z,12Z,15Z)/22:6(4Z,7Z,10Z,13Z,16Z,19Z)) + Coenzyme A
DG(16:1(9Z)/18:3(9Z,12Z,15Z)/0:0) + Tetracosanoyl-CoA   => TG(16:1(9Z)/18:3(9Z,12Z,15Z)/24:0) + Coenzyme A
DG(16:1(9Z)/18:3(9Z,12Z,15Z)/0:0) + Nervonoyl-CoA => TG(16:1(9Z)/18:3(9Z,12Z,15Z)/24:1(15Z)) + Coenzyme A
DG(16:1(9Z)/18:4(6Z,9Z,12Z,15Z)/0:0) + Stearidonoyl-CoA => TG(16:1(9Z)/18:4(6Z,9Z,12Z,15Z)/18:4(6Z,9Z,12Z,15Z)) + Coenzyme A
DG(16:1(9Z)/18:4(6Z,9Z,12Z,15Z)/0:0) + Eicosanoyl-CoA => TG(16:1(9Z)/18:4(6Z,9Z,12Z,15Z)/20:0) + Coenzyme A
DG(16:1(9Z)/18:4(6Z,9Z,12Z,15Z)/0:0) + Gondoyl-CoA => TG(16:1(9Z)/18:4(6Z,9Z,12Z,15Z)/20:1(11Z)) + Coenzyme A
DG(16:1(9Z)/18:4(6Z,9Z,12Z,15Z)/0:0) + Eicosadienoyl-CoA => TG(16:1(9Z)/18:4(6Z,9Z,12Z,15Z)/20:2(11Z,14Z)) + Coenzyme A
DG(16:1(9Z)/18:4(6Z,9Z,12Z,15Z)/0:0) + Meadoyl-CoA => TG(16:1(9Z)/18:4(6Z,9Z,12Z,15Z)/20:3(5Z,8Z,11Z)) + Coenzyme A
DG(16:1(9Z)/18:4(6Z,9Z,12Z,15Z)/0:0) + Dihomo-γ-Linolenoyl-CoA => TG(16:1(9Z)/18:4(6Z,9Z,12Z,15Z)/20:3(8Z,11Z,14Z)) + Coenzyme A
DG(16:1(9Z)/18:4(6Z,9Z,12Z,15Z)/0:0) + Arachidonyl-CoA => TG(16:1(9Z)/18:4(6Z,9Z,12Z,15Z)/20:4(5Z,8Z,11Z,14Z)) + Coenzyme A
DG(16:1(9Z)/18:4(6Z,9Z,12Z,15Z)/0:0) + Eicosatetraenoyl-CoA => TG(16:1(9Z)/18:4(6Z,9Z,12Z,15Z)/20:4(8Z,11Z,14Z,17Z)) + Coenzyme A
DG(16:1(9Z)/18:4(6Z,9Z,12Z,15Z)/0:0) + Eicosapentaenoyl-CoA => TG(16:1(9Z)/18:4(6Z,9Z,12Z,15Z)/20:5(5Z,8Z,11Z,14Z,17Z)) + Coenzyme A
DG(16:1(9Z)/18:4(6Z,9Z,12Z,15Z)/0:0) + Docosanoyl-CoA => TG(16:1(9Z)/18:4(6Z,9Z,12Z,15Z)/22:0) + Coenzyme A
DG(16:1(9Z)/18:4(6Z,9Z,12Z,15Z)/0:0) + Erucoyl-CoA => TG(16:1(9Z)/18:4(6Z,9Z,12Z,15Z)/22:1(13Z)) + Coenzyme A
DG(16:1(9Z)/18:4(6Z,9Z,12Z,15Z)/0:0) + Docosadienoyl-CoA => TG(16:1(9Z)/18:4(6Z,9Z,12Z,15Z)/22:2(13Z,16Z)) + Coenzyme A
DG(16:1(9Z)/18:4(6Z,9Z,12Z,15Z)/0:0) + Adrenoyl-CoA => TG(16:1(9Z)/18:4(6Z,9Z,12Z,15Z)/22:4(7Z,10Z,13Z,16Z)) + Coenzyme A
DG(16:1(9Z)/18:4(6Z,9Z,12Z,15Z)/0:0) + Osbondoyl-CoA => TG(16:1(9Z)/18:4(6Z,9Z,12Z,15Z)/22:5(4Z,7Z,10Z,13Z,16Z)) + Coenzyme A
DG(16:1(9Z)/18:4(6Z,9Z,12Z,15Z)/0:0) + Clupanodonoyl-CoA => TG(16:1(9Z)/18:4(6Z,9Z,12Z,15Z)/22:5(7Z,10Z,13Z,16Z,19Z)) + Coenzyme A
DG(16:1(9Z)/18:4(6Z,9Z,12Z,15Z)/0:0) + Docosahexaenoyl-CoA => TG(16:1(9Z)/18:4(6Z,9Z,12Z,15Z)/22:6(4Z,7Z,10Z,13Z,16Z,19Z)) + Coenzyme A
DG(16:1(9Z)/18:4(6Z,9Z,12Z,15Z)/0:0) + Tetracosanoyl-CoA   => TG(16:1(9Z)/18:4(6Z,9Z,12Z,15Z)/24:0) + Coenzyme A
DG(16:1(9Z)/18:4(6Z,9Z,12Z,15Z)/0:0) + Nervonoyl-CoA => TG(16:1(9Z)/18:4(6Z,9Z,12Z,15Z)/24:1(15Z)) + Coenzyme A
DG(16:1(9Z)/20:0/0:0) + Eicosanoyl-CoA => TG(16:1(9Z)/20:0/20:0)[iso3] + Coenzyme A
DG(16:1(9Z)/20:0/0:0) + Gondoyl-CoA => TG(16:1(9Z)/20:0/20:1(11Z))[iso6] + Coenzyme A
DG(16:1(9Z)/20:0/0:0) + Eicosadienoyl-CoA => TG(16:1(9Z)/20:0/20:2(11Z,14Z)) + Coenzyme A
DG(16:1(9Z)/20:0/0:0) + Meadoyl-CoA => TG(16:1(9Z)/20:0/20:3(5Z,8Z,11Z)) + Coenzyme A
DG(16:1(9Z)/20:0/0:0) + Dihomo-γ-Linolenoyl-CoA => TG(16:1(9Z)/20:0/20:3(8Z,11Z,14Z)) + Coenzyme A
DG(16:1(9Z)/20:0/0:0) + Arachidonyl-CoA => TG(16:1(9Z)/20:0/20:4(5Z,8Z,11Z,14Z))[iso6] + Coenzyme A
DG(16:1(9Z)/20:0/0:0) + Eicosatetraenoyl-CoA => TG(16:1(9Z)/20:0/20:4(8Z,11Z,14Z,17Z)) + Coenzyme A
DG(16:1(9Z)/20:0/0:0) + Eicosapentaenoyl-CoA => TG(16:1(9Z)/20:0/20:5(5Z,8Z,11Z,14Z,17Z)) + Coenzyme A
DG(16:1(9Z)/20:0/0:0) + Docosanoyl-CoA => TG(16:1(9Z)/20:0/22:0) + Coenzyme A
DG(16:1(9Z)/20:0/0:0) + Erucoyl-CoA => TG(16:1(9Z)/20:0/22:1(13Z)) + Coenzyme A
DG(16:1(9Z)/20:0/0:0) + Docosadienoyl-CoA => TG(16:1(9Z)/20:0/22:2(13Z,16Z)) + Coenzyme A
DG(16:1(9Z)/20:0/0:0) + Adrenoyl-CoA => TG(16:1(9Z)/20:0/22:4(7Z,10Z,13Z,16Z)) + Coenzyme A
DG(16:1(9Z)/20:0/0:0) + Osbondoyl-CoA => TG(16:1(9Z)/20:0/22:5(4Z,7Z,10Z,13Z,16Z)) + Coenzyme A
DG(16:1(9Z)/20:0/0:0) + Clupanodonoyl-CoA => TG(16:1(9Z)/20:0/22:5(7Z,10Z,13Z,16Z,19Z)) + Coenzyme A
DG(16:1(9Z)/20:0/0:0) + Docosahexaenoyl-CoA => TG(16:1(9Z)/20:0/22:6(4Z,7Z,10Z,13Z,16Z,19Z)) + Coenzyme A
DG(16:1(9Z)/20:0/0:0) + Tetracosanoyl-CoA   => TG(16:1(9Z)/20:0/24:0) + Coenzyme A
DG(16:1(9Z)/20:0/0:0) + Nervonoyl-CoA => TG(16:1(9Z)/20:0/24:1(15Z)) + Coenzyme A
DG(16:1(9Z)/20:1(11Z)/0:0) + Gondoyl-CoA => TG(16:1(9Z)/20:1(11Z)/20:1(11Z))[iso3] + Coenzyme A
DG(16:1(9Z)/20:1(11Z)/0:0) + Eicosadienoyl-CoA => TG(16:1(9Z)/20:1(11Z)/20:2(11Z,14Z)) + Coenzyme A
DG(16:1(9Z)/20:1(11Z)/0:0) + Meadoyl-CoA => TG(16:1(9Z)/20:1(11Z)/20:3(5Z,8Z,11Z)) + Coenzyme A
DG(16:1(9Z)/20:1(11Z)/0:0) + Dihomo-γ-Linolenoyl-CoA => TG(16:1(9Z)/20:1(11Z)/20:3(8Z,11Z,14Z)) + Coenzyme A
DG(16:1(9Z)/20:1(11Z)/0:0) + Arachidonyl-CoA => TG(16:1(9Z)/20:1(11Z)/20:4(5Z,8Z,11Z,14Z))[iso6] + Coenzyme A
DG(16:1(9Z)/20:1(11Z)/0:0) + Eicosatetraenoyl-CoA => TG(16:1(9Z)/20:1(11Z)/20:4(8Z,11Z,14Z,17Z)) + Coenzyme A
DG(16:1(9Z)/20:1(11Z)/0:0) + Eicosapentaenoyl-CoA => TG(16:1(9Z)/20:1(11Z)/20:5(5Z,8Z,11Z,14Z,17Z)) + Coenzyme A
DG(16:1(9Z)/20:1(11Z)/0:0) + Docosanoyl-CoA => TG(16:1(9Z)/20:1(11Z)/22:0) + Coenzyme A
DG(16:1(9Z)/20:1(11Z)/0:0) + Erucoyl-CoA => TG(16:1(9Z)/20:1(11Z)/22:1(13Z)) + Coenzyme A
DG(16:1(9Z)/20:1(11Z)/0:0) + Docosadienoyl-CoA => TG(16:1(9Z)/20:1(11Z)/22:2(13Z,16Z)) + Coenzyme A
DG(16:1(9Z)/20:1(11Z)/0:0) + Adrenoyl-CoA => TG(16:1(9Z)/20:1(11Z)/22:4(7Z,10Z,13Z,16Z)) + Coenzyme A
DG(16:1(9Z)/20:1(11Z)/0:0) + Osbondoyl-CoA => TG(16:1(9Z)/20:1(11Z)/22:5(4Z,7Z,10Z,13Z,16Z)) + Coenzyme A
DG(16:1(9Z)/20:1(11Z)/0:0) + Clupanodonoyl-CoA => TG(16:1(9Z)/20:1(11Z)/22:5(7Z,10Z,13Z,16Z,19Z)) + Coenzyme A
DG(16:1(9Z)/20:1(11Z)/0:0) + Docosahexaenoyl-CoA => TG(16:1(9Z)/20:1(11Z)/22:6(4Z,7Z,10Z,13Z,16Z,19Z)) + Coenzyme A
DG(16:1(9Z)/20:1(11Z)/0:0) + Tetracosanoyl-CoA   => TG(16:1(9Z)/20:1(11Z)/24:0) + Coenzyme A
DG(16:1(9Z)/20:1(11Z)/0:0) + Nervonoyl-CoA => TG(16:1(9Z)/20:1(11Z)/24:1(15Z)) + Coenzyme A
DG(16:1(9Z)/20:2(11Z,14Z)/0:0) + Eicosadienoyl-CoA => TG(16:1(9Z)/20:2(11Z,14Z)/20:2(11Z,14Z)) + Coenzyme A
DG(16:1(9Z)/20:2(11Z,14Z)/0:0) + Meadoyl-CoA => TG(16:1(9Z)/20:2(11Z,14Z)/20:3(5Z,8Z,11Z)) + Coenzyme A
DG(16:1(9Z)/20:2(11Z,14Z)/0:0) + Dihomo-γ-Linolenoyl-CoA => TG(16:1(9Z)/20:2(11Z,14Z)/20:3(8Z,11Z,14Z)) + Coenzyme A
DG(16:1(9Z)/20:2(11Z,14Z)/0:0) + Arachidonyl-CoA => TG(16:1(9Z)/20:2(11Z,14Z)/20:4(5Z,8Z,11Z,14Z)) + Coenzyme A
DG(16:1(9Z)/20:2(11Z,14Z)/0:0) + Eicosatetraenoyl-CoA => TG(16:1(9Z)/20:2(11Z,14Z)/20:4(8Z,11Z,14Z,17Z)) + Coenzyme A
DG(16:1(9Z)/20:2(11Z,14Z)/0:0) + Eicosapentaenoyl-CoA => TG(16:1(9Z)/20:2(11Z,14Z)/20:5(5Z,8Z,11Z,14Z,17Z)) + Coenzyme A
DG(16:1(9Z)/20:2(11Z,14Z)/0:0) + Docosanoyl-CoA => TG(16:1(9Z)/20:2(11Z,14Z)/22:0) + Coenzyme A
DG(16:1(9Z)/20:2(11Z,14Z)/0:0) + Erucoyl-CoA => TG(16:1(9Z)/20:2(11Z,14Z)/22:1(13Z)) + Coenzyme A
DG(16:1(9Z)/20:2(11Z,14Z)/0:0) + Docosadienoyl-CoA => TG(16:1(9Z)/20:2(11Z,14Z)/22:2(13Z,16Z)) + Coenzyme A
DG(16:1(9Z)/20:2(11Z,14Z)/0:0) + Adrenoyl-CoA => TG(16:1(9Z)/20:2(11Z,14Z)/22:4(7Z,10Z,13Z,16Z)) + Coenzyme A
DG(16:1(9Z)/20:2(11Z,14Z)/0:0) + Osbondoyl-CoA => TG(16:1(9Z)/20:2(11Z,14Z)/22:5(4Z,7Z,10Z,13Z,16Z)) + Coenzyme A
DG(16:1(9Z)/20:2(11Z,14Z)/0:0) + Clupanodonoyl-CoA => TG(16:1(9Z)/20:2(11Z,14Z)/22:5(7Z,10Z,13Z,16Z,19Z)) + Coenzyme A
DG(16:1(9Z)/20:2(11Z,14Z)/0:0) + Docosahexaenoyl-CoA => TG(16:1(9Z)/20:2(11Z,14Z)/22:6(4Z,7Z,10Z,13Z,16Z,19Z)) + Coenzyme A
DG(16:1(9Z)/20:2(11Z,14Z)/0:0) + Tetracosanoyl-CoA   => TG(16:1(9Z)/20:2(11Z,14Z)/24:0) + Coenzyme A
DG(16:1(9Z)/20:2(11Z,14Z)/0:0) + Nervonoyl-CoA => TG(16:1(9Z)/20:2(11Z,14Z)/24:1(15Z)) + Coenzyme A
DG(16:1(9Z)/20:3(5Z,8Z,11Z)/0:0) + Meadoyl-CoA => TG(16:1(9Z)/20:3(5Z,8Z,11Z)/20:3(5Z,8Z,11Z)) + Coenzyme A
DG(16:1(9Z)/20:3(5Z,8Z,11Z)/0:0) + Dihomo-γ-Linolenoyl-CoA => TG(16:1(9Z)/20:3(5Z,8Z,11Z)/20:3(8Z,11Z,14Z)) + Coenzyme A
DG(16:1(9Z)/20:3(5Z,8Z,11Z)/0:0) + Arachidonyl-CoA => TG(16:1(9Z)/20:3(5Z,8Z,11Z)/20:4(5Z,8Z,11Z,14Z)) + Coenzyme A
DG(16:1(9Z)/20:3(5Z,8Z,11Z)/0:0) + Eicosatetraenoyl-CoA => TG(16:1(9Z)/20:3(5Z,8Z,11Z)/20:4(8Z,11Z,14Z,17Z)) + Coenzyme A
DG(16:1(9Z)/20:3(5Z,8Z,11Z)/0:0) + Eicosapentaenoyl-CoA => TG(16:1(9Z)/20:3(5Z,8Z,11Z)/20:5(5Z,8Z,11Z,14Z,17Z)) + Coenzyme A
DG(16:1(9Z)/20:3(5Z,8Z,11Z)/0:0) + Docosanoyl-CoA => TG(16:1(9Z)/20:3(5Z,8Z,11Z)/22:0) + Coenzyme A
DG(16:1(9Z)/20:3(5Z,8Z,11Z)/0:0) + Erucoyl-CoA => TG(16:1(9Z)/20:3(5Z,8Z,11Z)/22:1(13Z)) + Coenzyme A
DG(16:1(9Z)/20:3(5Z,8Z,11Z)/0:0) + Docosadienoyl-CoA => TG(16:1(9Z)/20:3(5Z,8Z,11Z)/22:2(13Z,16Z)) + Coenzyme A
DG(16:1(9Z)/20:3(5Z,8Z,11Z)/0:0) + Adrenoyl-CoA => TG(16:1(9Z)/20:3(5Z,8Z,11Z)/22:4(7Z,10Z,13Z,16Z)) + Coenzyme A
DG(16:1(9Z)/20:3(5Z,8Z,11Z)/0:0) + Osbondoyl-CoA => TG(16:1(9Z)/20:3(5Z,8Z,11Z)/22:5(4Z,7Z,10Z,13Z,16Z)) + Coenzyme A
DG(16:1(9Z)/20:3(5Z,8Z,11Z)/0:0) + Clupanodonoyl-CoA => TG(16:1(9Z)/20:3(5Z,8Z,11Z)/22:5(7Z,10Z,13Z,16Z,19Z)) + Coenzyme A
DG(16:1(9Z)/20:3(5Z,8Z,11Z)/0:0) + Docosahexaenoyl-CoA => TG(16:1(9Z)/20:3(5Z,8Z,11Z)/22:6(4Z,7Z,10Z,13Z,16Z,19Z)) + Coenzyme A
DG(16:1(9Z)/20:3(5Z,8Z,11Z)/0:0) + Tetracosanoyl-CoA   => TG(16:1(9Z)/20:3(5Z,8Z,11Z)/24:0) + Coenzyme A
DG(16:1(9Z)/20:3(5Z,8Z,11Z)/0:0) + Nervonoyl-CoA => TG(16:1(9Z)/20:3(5Z,8Z,11Z)/24:1(15Z)) + Coenzyme A
DG(16:1(9Z)/20:3(8Z,11Z,14Z)/0:0) + Dihomo-γ-Linolenoyl-CoA => TG(16:1(9Z)/20:3(8Z,11Z,14Z)/20:3(8Z,11Z,14Z)) + Coenzyme A
DG(16:1(9Z)/20:3(8Z,11Z,14Z)/0:0) + Arachidonyl-CoA => TG(16:1(9Z)/20:3(8Z,11Z,14Z)/20:4(5Z,8Z,11Z,14Z)) + Coenzyme A
DG(16:1(9Z)/20:3(8Z,11Z,14Z)/0:0) + Eicosatetraenoyl-CoA => TG(16:1(9Z)/20:3(8Z,11Z,14Z)/20:4(8Z,11Z,14Z,17Z)) + Coenzyme A
DG(16:1(9Z)/20:3(8Z,11Z,14Z)/0:0) + Eicosapentaenoyl-CoA => TG(16:1(9Z)/20:3(8Z,11Z,14Z)/20:5(5Z,8Z,11Z,14Z,17Z)) + Coenzyme A
DG(16:1(9Z)/20:3(8Z,11Z,14Z)/0:0) + Docosanoyl-CoA => TG(16:1(9Z)/20:3(8Z,11Z,14Z)/22:0) + Coenzyme A
DG(16:1(9Z)/20:3(8Z,11Z,14Z)/0:0) + Erucoyl-CoA => TG(16:1(9Z)/20:3(8Z,11Z,14Z)/22:1(13Z)) + Coenzyme A
DG(16:1(9Z)/20:3(8Z,11Z,14Z)/0:0) + Docosadienoyl-CoA => TG(16:1(9Z)/20:3(8Z,11Z,14Z)/22:2(13Z,16Z)) + Coenzyme A
DG(16:1(9Z)/20:3(8Z,11Z,14Z)/0:0) + Adrenoyl-CoA => TG(16:1(9Z)/20:3(8Z,11Z,14Z)/22:4(7Z,10Z,13Z,16Z)) + Coenzyme A
DG(16:1(9Z)/20:3(8Z,11Z,14Z)/0:0) + Osbondoyl-CoA => TG(16:1(9Z)/20:3(8Z,11Z,14Z)/22:5(4Z,7Z,10Z,13Z,16Z)) + Coenzyme A
DG(16:1(9Z)/20:3(8Z,11Z,14Z)/0:0) + Clupanodonoyl-CoA => TG(16:1(9Z)/20:3(8Z,11Z,14Z)/22:5(7Z,10Z,13Z,16Z,19Z)) + Coenzyme A
DG(16:1(9Z)/20:3(8Z,11Z,14Z)/0:0) + Docosahexaenoyl-CoA => TG(16:1(9Z)/20:3(8Z,11Z,14Z)/22:6(4Z,7Z,10Z,13Z,16Z,19Z)) + Coenzyme A
DG(16:1(9Z)/20:3(8Z,11Z,14Z)/0:0) + Tetracosanoyl-CoA   => TG(16:1(9Z)/20:3(8Z,11Z,14Z)/24:0) + Coenzyme A
DG(16:1(9Z)/20:3(8Z,11Z,14Z)/0:0) + Nervonoyl-CoA => TG(16:1(9Z)/20:3(8Z,11Z,14Z)/24:1(15Z)) + Coenzyme A
DG(16:1(9Z)/20:4(5Z,8Z,11Z,14Z)/0:0) + Arachidonyl-CoA => TG(16:1(9Z)/20:4(5Z,8Z,11Z,14Z)/20:4(5Z,8Z,11Z,14Z))[iso3] + Coenzyme A
DG(16:1(9Z)/20:4(5Z,8Z,11Z,14Z)/0:0) + Eicosatetraenoyl-CoA => TG(16:1(9Z)/20:4(5Z,8Z,11Z,14Z)/20:4(8Z,11Z,14Z,17Z)) + Coenzyme A
DG(16:1(9Z)/20:4(5Z,8Z,11Z,14Z)/0:0) + Eicosapentaenoyl-CoA => TG(16:1(9Z)/20:4(5Z,8Z,11Z,14Z)/20:5(5Z,8Z,11Z,14Z,17Z)) + Coenzyme A
DG(16:1(9Z)/20:4(5Z,8Z,11Z,14Z)/0:0) + Docosanoyl-CoA => TG(16:1(9Z)/20:4(5Z,8Z,11Z,14Z)/22:0) + Coenzyme A
DG(16:1(9Z)/20:4(5Z,8Z,11Z,14Z)/0:0) + Erucoyl-CoA => TG(16:1(9Z)/20:4(5Z,8Z,11Z,14Z)/22:1(13Z)) + Coenzyme A
DG(16:1(9Z)/20:4(5Z,8Z,11Z,14Z)/0:0) + Docosadienoyl-CoA => TG(16:1(9Z)/20:4(5Z,8Z,11Z,14Z)/22:2(13Z,16Z)) + Coenzyme A
DG(16:1(9Z)/20:4(5Z,8Z,11Z,14Z)/0:0) + Adrenoyl-CoA => TG(16:1(9Z)/20:4(5Z,8Z,11Z,14Z)/22:4(7Z,10Z,13Z,16Z)) + Coenzyme A
DG(16:1(9Z)/20:4(5Z,8Z,11Z,14Z)/0:0) + Osbondoyl-CoA => TG(16:1(9Z)/20:4(5Z,8Z,11Z,14Z)/22:5(4Z,7Z,10Z,13Z,16Z)) + Coenzyme A
DG(16:1(9Z)/20:4(5Z,8Z,11Z,14Z)/0:0) + Clupanodonoyl-CoA => TG(16:1(9Z)/20:4(5Z,8Z,11Z,14Z)/22:5(7Z,10Z,13Z,16Z,19Z)) + Coenzyme A
DG(16:1(9Z)/20:4(5Z,8Z,11Z,14Z)/0:0) + Docosahexaenoyl-CoA => TG(16:1(9Z)/20:4(5Z,8Z,11Z,14Z)/22:6(4Z,7Z,10Z,13Z,16Z,19Z)) + Coenzyme A
DG(16:1(9Z)/20:4(5Z,8Z,11Z,14Z)/0:0) + Tetracosanoyl-CoA   => TG(16:1(9Z)/20:4(5Z,8Z,11Z,14Z)/24:0) + Coenzyme A
DG(16:1(9Z)/20:4(5Z,8Z,11Z,14Z)/0:0) + Nervonoyl-CoA => TG(16:1(9Z)/20:4(5Z,8Z,11Z,14Z)/24:1(15Z)) + Coenzyme A
DG(16:1(9Z)/20:4(8Z,11Z,14Z,17Z)/0:0) + Eicosatetraenoyl-CoA => TG(16:1(9Z)/20:4(8Z,11Z,14Z,17Z)/20:4(8Z,11Z,14Z,17Z)) + Coenzyme A
DG(16:1(9Z)/20:4(8Z,11Z,14Z,17Z)/0:0) + Eicosapentaenoyl-CoA => TG(16:1(9Z)/20:4(8Z,11Z,14Z,17Z)/20:5(5Z,8Z,11Z,14Z,17Z)) + Coenzyme A
DG(16:1(9Z)/20:4(8Z,11Z,14Z,17Z)/0:0) + Docosanoyl-CoA => TG(16:1(9Z)/20:4(8Z,11Z,14Z,17Z)/22:0) + Coenzyme A
DG(16:1(9Z)/20:4(8Z,11Z,14Z,17Z)/0:0) + Erucoyl-CoA => TG(16:1(9Z)/20:4(8Z,11Z,14Z,17Z)/22:1(13Z)) + Coenzyme A
DG(16:1(9Z)/20:4(8Z,11Z,14Z,17Z)/0:0) + Docosadienoyl-CoA => TG(16:1(9Z)/20:4(8Z,11Z,14Z,17Z)/22:2(13Z,16Z)) + Coenzyme A
DG(16:1(9Z)/20:4(8Z,11Z,14Z,17Z)/0:0) + Adrenoyl-CoA => TG(16:1(9Z)/20:4(8Z,11Z,14Z,17Z)/22:4(7Z,10Z,13Z,16Z)) + Coenzyme A
DG(16:1(9Z)/20:4(8Z,11Z,14Z,17Z)/0:0) + Osbondoyl-CoA => TG(16:1(9Z)/20:4(8Z,11Z,14Z,17Z)/22:5(4Z,7Z,10Z,13Z,16Z)) + Coenzyme A
DG(16:1(9Z)/20:4(8Z,11Z,14Z,17Z)/0:0) + Clupanodonoyl-CoA => TG(16:1(9Z)/20:4(8Z,11Z,14Z,17Z)/22:5(7Z,10Z,13Z,16Z,19Z)) + Coenzyme A
DG(16:1(9Z)/20:4(8Z,11Z,14Z,17Z)/0:0) + Docosahexaenoyl-CoA => TG(16:1(9Z)/20:4(8Z,11Z,14Z,17Z)/22:6(4Z,7Z,10Z,13Z,16Z,19Z)) + Coenzyme A
DG(16:1(9Z)/20:4(8Z,11Z,14Z,17Z)/0:0) + Tetracosanoyl-CoA   => TG(16:1(9Z)/20:4(8Z,11Z,14Z,17Z)/24:0) + Coenzyme A
DG(16:1(9Z)/20:4(8Z,11Z,14Z,17Z)/0:0) + Nervonoyl-CoA => TG(16:1(9Z)/20:4(8Z,11Z,14Z,17Z)/24:1(15Z)) + Coenzyme A
DG(16:1(9Z)/20:5(5Z,8Z,11Z,14Z,17Z)/0:0) + Eicosapentaenoyl-CoA => TG(16:1(9Z)/20:5(5Z,8Z,11Z,14Z,17Z)/20:5(5Z,8Z,11Z,14Z,17Z)) + Coenzyme A
DG(16:1(9Z)/20:5(5Z,8Z,11Z,14Z,17Z)/0:0) + Docosanoyl-CoA => TG(16:1(9Z)/20:5(5Z,8Z,11Z,14Z,17Z)/22:0) + Coenzyme A
DG(16:1(9Z)/20:5(5Z,8Z,11Z,14Z,17Z)/0:0) + Erucoyl-CoA => TG(16:1(9Z)/20:5(5Z,8Z,11Z,14Z,17Z)/22:1(13Z)) + Coenzyme A
DG(16:1(9Z)/20:5(5Z,8Z,11Z,14Z,17Z)/0:0) + Docosadienoyl-CoA => TG(16:1(9Z)/20:5(5Z,8Z,11Z,14Z,17Z)/22:2(13Z,16Z)) + Coenzyme A
DG(16:1(9Z)/20:5(5Z,8Z,11Z,14Z,17Z)/0:0) + Adrenoyl-CoA => TG(16:1(9Z)/20:5(5Z,8Z,11Z,14Z,17Z)/22:4(7Z,10Z,13Z,16Z)) + Coenzyme A
DG(16:1(9Z)/20:5(5Z,8Z,11Z,14Z,17Z)/0:0) + Osbondoyl-CoA => TG(16:1(9Z)/20:5(5Z,8Z,11Z,14Z,17Z)/22:5(4Z,7Z,10Z,13Z,16Z)) + Coenzyme A
DG(16:1(9Z)/20:5(5Z,8Z,11Z,14Z,17Z)/0:0) + Clupanodonoyl-CoA => TG(16:1(9Z)/20:5(5Z,8Z,11Z,14Z,17Z)/22:5(7Z,10Z,13Z,16Z,19Z)) + Coenzyme A
DG(16:1(9Z)/20:5(5Z,8Z,11Z,14Z,17Z)/0:0) + Docosahexaenoyl-CoA => TG(16:1(9Z)/20:5(5Z,8Z,11Z,14Z,17Z)/22:6(4Z,7Z,10Z,13Z,16Z,19Z)) + Coenzyme A
DG(16:1(9Z)/20:5(5Z,8Z,11Z,14Z,17Z)/0:0) + Tetracosanoyl-CoA   => TG(16:1(9Z)/20:5(5Z,8Z,11Z,14Z,17Z)/24:0) + Coenzyme A
DG(16:1(9Z)/20:5(5Z,8Z,11Z,14Z,17Z)/0:0) + Nervonoyl-CoA => TG(16:1(9Z)/20:5(5Z,8Z,11Z,14Z,17Z)/24:1(15Z)) + Coenzyme A
DG(16:1(9Z)/22:0/0:0) + Docosanoyl-CoA => TG(16:1(9Z)/22:0/22:0) + Coenzyme A
DG(16:1(9Z)/22:0/0:0) + Erucoyl-CoA => TG(16:1(9Z)/22:0/22:1(13Z)) + Coenzyme A
DG(16:1(9Z)/22:0/0:0) + Docosadienoyl-CoA => TG(16:1(9Z)/22:0/22:2(13Z,16Z)) + Coenzyme A
DG(16:1(9Z)/22:0/0:0) + Adrenoyl-CoA => TG(16:1(9Z)/22:0/22:4(7Z,10Z,13Z,16Z)) + Coenzyme A
DG(16:1(9Z)/22:0/0:0) + Osbondoyl-CoA => TG(16:1(9Z)/22:0/22:5(4Z,7Z,10Z,13Z,16Z)) + Coenzyme A
DG(16:1(9Z)/22:0/0:0) + Clupanodonoyl-CoA => TG(16:1(9Z)/22:0/22:5(7Z,10Z,13Z,16Z,19Z)) + Coenzyme A
DG(16:1(9Z)/22:0/0:0) + Docosahexaenoyl-CoA => TG(16:1(9Z)/22:0/22:6(4Z,7Z,10Z,13Z,16Z,19Z)) + Coenzyme A
DG(16:1(9Z)/22:0/0:0) + Tetracosanoyl-CoA   => TG(16:1(9Z)/22:0/24:0) + Coenzyme A
DG(16:1(9Z)/22:0/0:0) + Nervonoyl-CoA => TG(16:1(9Z)/22:0/24:1(15Z)) + Coenzyme A
DG(16:1(9Z)/22:1(13Z)/0:0) + Erucoyl-CoA => TG(16:1(9Z)/22:1(13Z)/22:1(13Z)) + Coenzyme A
DG(16:1(9Z)/22:1(13Z)/0:0) + Docosadienoyl-CoA => TG(16:1(9Z)/22:1(13Z)/22:2(13Z,16Z)) + Coenzyme A
DG(16:1(9Z)/22:1(13Z)/0:0) + Adrenoyl-CoA => TG(16:1(9Z)/22:1(13Z)/22:4(7Z,10Z,13Z,16Z)) + Coenzyme A
DG(16:1(9Z)/22:1(13Z)/0:0) + Osbondoyl-CoA => TG(16:1(9Z)/22:1(13Z)/22:5(4Z,7Z,10Z,13Z,16Z)) + Coenzyme A
DG(16:1(9Z)/22:1(13Z)/0:0) + Clupanodonoyl-CoA => TG(16:1(9Z)/22:1(13Z)/22:5(7Z,10Z,13Z,16Z,19Z)) + Coenzyme A
DG(16:1(9Z)/22:1(13Z)/0:0) + Docosahexaenoyl-CoA => TG(16:1(9Z)/22:1(13Z)/22:6(4Z,7Z,10Z,13Z,16Z,19Z)) + Coenzyme A
DG(16:1(9Z)/22:1(13Z)/0:0) + Tetracosanoyl-CoA   => TG(16:1(9Z)/22:1(13Z)/24:0) + Coenzyme A
DG(16:1(9Z)/22:1(13Z)/0:0) + Nervonoyl-CoA => TG(16:1(9Z)/22:1(13Z)/24:1(15Z)) + Coenzyme A
DG(16:1(9Z)/22:2(13Z,16Z)/0:0) + Docosadienoyl-CoA => TG(16:1(9Z)/22:2(13Z,16Z)/22:2(13Z,16Z)) + Coenzyme A
DG(16:1(9Z)/22:2(13Z,16Z)/0:0) + Adrenoyl-CoA => TG(16:1(9Z)/22:2(13Z,16Z)/22:4(7Z,10Z,13Z,16Z)) + Coenzyme A
DG(16:1(9Z)/22:2(13Z,16Z)/0:0) + Osbondoyl-CoA => TG(16:1(9Z)/22:2(13Z,16Z)/22:5(4Z,7Z,10Z,13Z,16Z)) + Coenzyme A
DG(16:1(9Z)/22:2(13Z,16Z)/0:0) + Clupanodonoyl-CoA => TG(16:1(9Z)/22:2(13Z,16Z)/22:5(7Z,10Z,13Z,16Z,19Z)) + Coenzyme A
DG(16:1(9Z)/22:2(13Z,16Z)/0:0) + Docosahexaenoyl-CoA => TG(16:1(9Z)/22:2(13Z,16Z)/22:6(4Z,7Z,10Z,13Z,16Z,19Z)) + Coenzyme A
DG(16:1(9Z)/22:2(13Z,16Z)/0:0) + Tetracosanoyl-CoA   => TG(16:1(9Z)/22:2(13Z,16Z)/24:0) + Coenzyme A
DG(16:1(9Z)/22:2(13Z,16Z)/0:0) + Nervonoyl-CoA => TG(16:1(9Z)/22:2(13Z,16Z)/24:1(15Z)) + Coenzyme A
DG(16:1(9Z)/22:4(7Z,10Z,13Z,16Z)/0:0) + Adrenoyl-CoA => TG(16:1(9Z)/22:4(7Z,10Z,13Z,16Z)/22:4(7Z,10Z,13Z,16Z)) + Coenzyme A
DG(16:1(9Z)/22:4(7Z,10Z,13Z,16Z)/0:0) + Osbondoyl-CoA => TG(16:1(9Z)/22:4(7Z,10Z,13Z,16Z)/22:5(4Z,7Z,10Z,13Z,16Z)) + Coenzyme A
DG(16:1(9Z)/22:4(7Z,10Z,13Z,16Z)/0:0) + Clupanodonoyl-CoA => TG(16:1(9Z)/22:4(7Z,10Z,13Z,16Z)/22:5(7Z,10Z,13Z,16Z,19Z)) + Coenzyme A
DG(16:1(9Z)/22:4(7Z,10Z,13Z,16Z)/0:0) + Docosahexaenoyl-CoA => TG(16:1(9Z)/22:4(7Z,10Z,13Z,16Z)/22:6(4Z,7Z,10Z,13Z,16Z,19Z)) + Coenzyme A
DG(16:1(9Z)/22:4(7Z,10Z,13Z,16Z)/0:0) + Tetracosanoyl-CoA   => TG(16:1(9Z)/22:4(7Z,10Z,13Z,16Z)/24:0) + Coenzyme A
DG(16:1(9Z)/22:4(7Z,10Z,13Z,16Z)/0:0) + Nervonoyl-CoA => TG(16:1(9Z)/22:4(7Z,10Z,13Z,16Z)/24:1(15Z)) + Coenzyme A
DG(16:1(9Z)/22:5(4Z,7Z,10Z,13Z,16Z)/0:0) + Osbondoyl-CoA => TG(16:1(9Z)/22:5(4Z,7Z,10Z,13Z,16Z)/22:5(4Z,7Z,10Z,13Z,16Z)) + Coenzyme A
DG(16:1(9Z)/22:5(4Z,7Z,10Z,13Z,16Z)/0:0) + Clupanodonoyl-CoA => TG(16:1(9Z)/22:5(4Z,7Z,10Z,13Z,16Z)/22:5(7Z,10Z,13Z,16Z,19Z)) + Coenzyme A
DG(16:1(9Z)/22:5(4Z,7Z,10Z,13Z,16Z)/0:0) + Docosahexaenoyl-CoA => TG(16:1(9Z)/22:5(4Z,7Z,10Z,13Z,16Z)/22:6(4Z,7Z,10Z,13Z,16Z,19Z)) + Coenzyme A
DG(16:1(9Z)/22:5(4Z,7Z,10Z,13Z,16Z)/0:0) + Tetracosanoyl-CoA   => TG(16:1(9Z)/22:5(4Z,7Z,10Z,13Z,16Z)/24:0) + Coenzyme A
DG(16:1(9Z)/22:5(4Z,7Z,10Z,13Z,16Z)/0:0) + Nervonoyl-CoA => TG(16:1(9Z)/22:5(4Z,7Z,10Z,13Z,16Z)/24:1(15Z)) + Coenzyme A
DG(16:1(9Z)/22:5(7Z,10Z,13Z,16Z,19Z)/0:0) + Clupanodonoyl-CoA => TG(16:1(9Z)/22:5(7Z,10Z,13Z,16Z,19Z)/22:5(7Z,10Z,13Z,16Z,19Z)) + Coenzyme A
DG(16:1(9Z)/22:5(7Z,10Z,13Z,16Z,19Z)/0:0) + Docosahexaenoyl-CoA => TG(16:1(9Z)/22:5(7Z,10Z,13Z,16Z,19Z)/22:6(4Z,7Z,10Z,13Z,16Z,19Z)) + Coenzyme A
DG(16:1(9Z)/22:5(7Z,10Z,13Z,16Z,19Z)/0:0) + Tetracosanoyl-CoA   => TG(16:1(9Z)/22:5(7Z,10Z,13Z,16Z,19Z)/24:0) + Coenzyme A
DG(16:1(9Z)/22:5(7Z,10Z,13Z,16Z,19Z)/0:0) + Nervonoyl-CoA => TG(16:1(9Z)/22:5(7Z,10Z,13Z,16Z,19Z)/24:1(15Z)) + Coenzyme A
DG(16:1(9Z)/22:6(4Z,7Z,10Z,13Z,16Z,19Z)/0:0) + Docosahexaenoyl-CoA => TG(16:1(9Z)/22:6(4Z,7Z,10Z,13Z,16Z,19Z)/22:6(4Z,7Z,10Z,13Z,16Z,19Z)) + Coenzyme A
DG(16:1(9Z)/22:6(4Z,7Z,10Z,13Z,16Z,19Z)/0:0) + Tetracosanoyl-CoA   => TG(16:1(9Z)/22:6(4Z,7Z,10Z,13Z,16Z,19Z)/24:0) + Coenzyme A
DG(16:1(9Z)/22:6(4Z,7Z,10Z,13Z,16Z,19Z)/0:0) + Nervonoyl-CoA => TG(16:1(9Z)/22:6(4Z,7Z,10Z,13Z,16Z,19Z)/24:1(15Z)) + Coenzyme A
DG(16:1(9Z)/24:0/0:0) + Tetracosanoyl-CoA   => TG(16:1(9Z)/24:0/24:0) + Coenzyme A
DG(16:1(9Z)/24:0/0:0) + Nervonoyl-CoA => TG(16:1(9Z)/24:0/24:1(15Z)) + Coenzyme A
DG(16:1(9Z)/24:1(15Z)/0:0) + Nervonoyl-CoA => TG(16:1(9Z)/24:1(15Z)/24:1(15Z)) + Coenzyme A
DG(18:0/18:0/0:0) + Stearoyl-CoA => TG(18:0/18:0/18:0) + Coenzyme A
DG(18:0/18:0/0:0) + cis-Vaccenoyl-CoA => TG(18:0/18:0/18:1(11Z))[iso3] + Coenzyme A
DG(18:0/18:0/0:0) + Oleoyl-CoA => TG(18:0/18:0/18:1(9Z))[iso3] + Coenzyme A
DG(18:0/18:0/0:0) + Linoleoyl-CoA => TG(18:0/18:0/18:2(9Z,12Z))[iso3] + Coenzyme A
DG(18:0/18:0/0:0) + γ-Linolenoyl-CoA => TG(18:0/18:0/18:3(6Z,9Z,12Z)) + Coenzyme A
DG(18:0/18:0/0:0) + α-Linolenoyl-CoA => TG(18:0/18:0/18:3(9Z,12Z,15Z)) + Coenzyme A
DG(18:0/18:0/0:0) + Stearidonoyl-CoA => TG(18:0/18:0/18:4(6Z,9Z,12Z,15Z)) + Coenzyme A
DG(18:0/18:0/0:0) + Eicosanoyl-CoA => TG(18:0/18:0/20:0)[iso3] + Coenzyme A
DG(18:0/18:0/0:0) + Gondoyl-CoA => TG(18:0/18:0/20:1(11Z))[iso3] + Coenzyme A
DG(18:0/18:0/0:0) + Eicosadienoyl-CoA => TG(18:0/18:0/20:2(11Z,14Z)) + Coenzyme A
DG(18:0/18:0/0:0) + Meadoyl-CoA => TG(18:0/18:0/20:3(5Z,8Z,11Z)) + Coenzyme A
DG(18:0/18:0/0:0) + Dihomo-γ-Linolenoyl-CoA => TG(18:0/18:0/20:3(8Z,11Z,14Z)) + Coenzyme A
DG(18:0/18:0/0:0) + Arachidonyl-CoA => TG(18:0/18:0/20:4(5Z,8Z,11Z,14Z))[iso3] + Coenzyme A
DG(18:0/18:0/0:0) + Eicosatetraenoyl-CoA => TG(18:0/18:0/20:4(8Z,11Z,14Z,17Z)) + Coenzyme A
DG(18:0/18:0/0:0) + Eicosapentaenoyl-CoA => TG(18:0/18:0/20:5(5Z,8Z,11Z,14Z,17Z)) + Coenzyme A
DG(18:0/18:0/0:0) + Docosanoyl-CoA => TG(18:0/18:0/22:0) + Coenzyme A